Galactose metabolism in Streptococcus agalactiae LMG 15092
Subsystem of AGORA2 Streptococcus agalactiae LMG 15092, a genome-scale metabolic model of Streptococcus agalactiae LMG 15092, version 2.01. It holds 9 reactions and 10 genes.

- 2-Dehydro-3-deoxy-D-galactonate 6-phosphate <-> Glyceraldehyde 3-phosphate + Pyruvate in the cytosol. 2-dehydro-3-deoxy-6-phosphogalactonate aldolase (EC 4.1.2.21), encoded by WP_000358074.1 or SAG0088_RS112555.
- D-Tagatose 1,6-biphosphate <-> Dihydroxyacetone phosphate + Glyceraldehyde 3-phosphate in the cytosol. Tagatose-bisphosphate aldolase (EC 4.1.2.40), encoded by SAG0088_RS115475.
- 6-Phospho-D-galactose <-> D-Tagatose 6-phosphate in the cytosol. galactose-6-phosphate isomerase (EC 5.3.1.26), encoded by SAG0088_RS115490 or SAG0088_RS115485.
- ATP + D-Galactose -> ADP + D-galactopyranose 1-phosphate + H+ in the cytosol. Galactokinase (EC 2.7.1.6), no gene assigned.
- D-galactopyranose 1-phosphate + H+ + UTP <-> Diphosphate + UDP-D-galactose(2-) in the cytosol. Galactose-1-Phosphate Uridylyltransferase (EC 2.7.7.10, 2.7.7.64), encoded by SAG0088_RS115040.
- UDPglucose <-> UDP-D-galactose(2-) in the cytosol. UDPglucose 4-Epimerase (EC 5.1.3.2), encoded by SAG0088_RS115450.
- D-galactopyranose 1-phosphate + UDPglucose <-> D-Glucose 1-phosphate + UDP-D-galactose(2-) in the cytosol. UDPglucose-Hexose-1-Phosphate Uridylyltransferase (EC 2.7.7.12), no gene assigned.
- D-Glucose 1-phosphate + H+ + UTP <-> Diphosphate + UDPglucose in the cytosol. UTP-Glucose-1-Phosphate Uridylyltransferase (EC 2.7.7.9), encoded by SAG0088_RS117820 or galU.
- 1,4-Lactone + H2O <-> 4-Hydroxyacid + H+ in the cytosol. 1,4-Lactone hydroxyacylhydrolase, encoded by WP_000240202.1.